A KEGG organism pathway
Organism: Bacillus anthracis Ames (Prokaryotes > Bacteria > Bacilli > Bacillus)
Projected from a reference pathway through KEGG orthologs, so not all of it need apply to this organism.

Reactions
Chloroacetaldehyde => Chloroacetic acid. Chloroacetaldehyde + NAD+ + H2O <=> Chloroacetic acid + NADH + H+ (R05286, EC 1.2.1.3). Catalysed by aldehyde dehydrogenase (NAD+): BA_1296, BA_2831, dhaS (BA_3609).
Chloroacetic acid => Glycolate. Chloroacetic acid + H2O <=> Glycolate + Hydrochloric acid (R05287, EC 3.8.1.2). Catalysed by 2-haloacid dehalogenase: BA_3392, BA_5658.
trans-3-Chloro-2-propene-1-ol => trans-3-Chloroallyl aldehyde. trans-3-Chloro-2-propene-1-ol + NAD+ <=> trans-3-Chloroallyl aldehyde + NADH + H+ (R05233, EC 1.1.1.1). Catalysed by alcohol dehydrogenase: BA_2588, BA_2222; S-(hydroxymethyl)glutathione dehydrogenase / alcohol dehydrogenase: BA_3131; acetaldehyde dehydrogenase / alcohol dehydrogenase: BA_4599; alcohol dehydrogenase, propanol-preferring: BA_2267.
trans-3-Chloroallyl aldehyde => trans-3-Chloroacrylic acid. trans-3-Chloroallyl aldehyde + H2O <=> trans-3-Chloroacrylic acid + 2 H+ (R05237, EC 1.2.1.3). Catalysed by aldehyde dehydrogenase (NAD+): BA_1296, BA_2831, dhaS.
cis-3-Chloro-2-propene-1-ol => cis-3-Chloroallyl aldehyde. cis-3-Chloro-2-propene-1-ol + NAD+ <=> cis-3-Chloroallyl aldehyde + NADH + H+ (R05234, EC 1.1.1.1). Catalysed by alcohol dehydrogenase: BA_2588, BA_2222; S-(hydroxymethyl)glutathione dehydrogenase / alcohol dehydrogenase: BA_3131; acetaldehyde dehydrogenase / alcohol dehydrogenase: BA_4599; alcohol dehydrogenase, propanol-preferring: BA_2267.
cis-3-Chloroallyl aldehyde => cis-3-Chloroacrylic acid. cis-3-Chloroallyl aldehyde + H2O <=> cis-3-Chloroacrylic acid + 2 H+ (R05238, EC 1.2.1.3). Catalysed by aldehyde dehydrogenase (NAD+): BA_1296, BA_2831, dhaS.

This pathway is Chloroalkane and chloroalkene degradation - Bacillus anthracis Ames.
KEGG pathway ban00625
Class: Metabolism > Xenobiotics biodegradation and metabolism
